One subsystem of 2702.94 (emmamglass/bacterialvaginosis_interactions), a genome-scale metabolic model of Gardnerella vaginalis: 6 reactions and 7 genes.
The model file names no subsystems; reactions are grouped by the subsystem or pathway that their identifiers have in BiGG, VMH, KEGG or MetaCyc, so a group may be only a fragment of its pathway.
Identifiers like gva:HMPREF0424_0498 are KEGG genes, often of other species, which seem to stand in for this genome's matching genes.

- 5'-Deoxy-5-fluorocytidine + H2O + H+ <=> Doxifluridine + NH3 in the cytosol. 5'-deoxy-5-fluorocytidine aminohydrolase (EC 3.5.4.5), encoded by gva:HMPREF0424_0498.
- 6-Methylmercaptopurine + PRPP <=> 6-Methylthioinosine-5'-monophosphate + PPi + H+ in the cytosol. 6-Methylthiopurine 5'-Monophosphate Ribonucleotide:Diphosphate Phospho-D-Ribosyltransferase (EC 2.4.2.8), encoded by bsca:BBSC_0620.
- Mercaptopurine + PRPP <=> 6-Thioinosine 5'-monophosphate + PPi + H+ in the cytosol. 6-Thioinosine 5'-Monophosphate:Diphosphate Phospho-D-Ribosyltransferase (EC 2.4.2.8), encoded by bsca:BBSC_0620.
- H2O + NAD + 6-Thioinosine 5'-monophosphate <=> 6-Thioxanthine 5'-monophosphate + NADH + H+ in the cytosol. 6-thioinosine 5'-monophosphate:NAD+ oxidoreductase (EC 1.1.1.205), encoded by sij:SCIP_0721 or sij:SCIP_0454 or mla:Mlab_1382.
- 6-Thioxanthine 5'-monophosphate + H2O + ATP + L-Glutamine <=> 6-Thioguanosine monophosphate + PPi + AMP + L-Glutamate + 3 H+ in the cytosol. 6-Thioxanthine 5'-Monophosphate:L-Glutamine Amido-Ligase (Amp-Forming) (EC 6.3.5.2), encoded by sij:SCIP_0558 or bang:BBAG_0182.
- Thioguanine + PRPP <=> PPi + H+ + 6-Thioguanosine monophosphate in the cytosol. 6-Thioguanosine Monophosphate:Diphosphate Phospho-D-Ribosyltransferase (EC 2.4.2.8), encoded by bsca:BBSC_0620.

Subsystem: Drug metabolism - other enzymes